Gut microbiome atlas model msp_0010, a genome-scale metabolic model of Bacteroides fragilis 1 (metagenomic species pangenome msp_0010): subsystems with one or two reactions
The model file names no subsystems; reactions are grouped by the subsystem or pathway that their identifiers have in BiGG, VMH, KEGG or MetaCyc, so a group may be only a fragment of its pathway.

(aminomethyl)phosphonate degradation
1. Pyrophosphate phosphohydrolase (rxn00001), EC 3.6.1.1
   H2O + PPi -> 2 Phosphate + 2 H+  (cytosol)

Tropane, piperidine and pyridine alkaloid biosynthesis
1. Putrescine:putrescine 4-aminobutyltransferase (ammonia-forming) (rxn00015), EC 2.5.1.44
   2 Putrescine <-> NH3 + Homospermidine  (cytosol)
2. pseudotropine:NADP+ 3-oxidoreductase (rxn02033), EC 1.1.1.206, 1.1.1.236
   NADPH + H+ + Tropinone -> NADP + Tropine  (cytosol)

pyruvate fermentation to acetate and lactate I
1. pyruvate:NAD+ 2-oxidoreductase (CoA-acetylating) (rxn00154), EC 1.2.4.1, 1.8.1.4, 2.3.1.12, 1.2.1.51
   NAD + CoA + Pyruvate -> NADH + CO2 + Acetyl-CoA  (cytosol)

superoxide radicals degradation
1. Superoxide:superoxide oxidoreductase (rxn00206), EC 1.15.1.1
   2 O2- -> O2 + H2O2  (cytosol)

glucose and glucose-1-phosphate degradation
1. D-Glucose-1-phosphate phosphohydrolase (rxn00221), EC 3.1.3.10
   H2O + Glucose-1-phosphate -> Phosphate + D-Glucose + H+  (cytosol)

Carbon fixation pathways in prokaryotes
1. (3S)-Citryl-CoA oxaloacetate-lyase (rxn00259), EC 4.1.3.34
   Acetyl-CoA + Oxaloacetate -> (3S)-Citryl-CoA  (cytosol)
2. rxn00668, EC 1.3.1.-
   NADPH + H+ + Acrylyl-CoA -> NADP + Propionyl-CoA  (cytosol)

superpathway of chorismate metabolism
1. GTP 7,8-8,9-dihydrolase (rxn00299), EC 3.5.4.16
   H2O + GTP -> Formate + H+ + 7,8-Dihydroneopterin 3'-triphosphate  (cytosol)

S-methyl-5-thio-alpha-D-ribose 1-phosphate degradation II
1. O-Acetyl-L-homoserine acetate-lyase (adding methanethiol) (rxn00453), EC 2.5.1.49, 4.2.99.10
   MTTL + O-Acetyl-L-homoserine -> Acetate + L-Methionine + H+  (cytosol)

guaiacol biosynthesis
1. S-Adenosyl-L-methionine:catechol O-methyltransferase (rxn00596), EC 2.1.1.6
   S-Adenosyl-L-methionine + Catechol -> S-Adenosyl-homocysteine + H+ + Guaiacol  (cytosol)

pentose phosphate pathway (oxidative branch) I
1. D-Glucose-6-phosphate:NADP+ 1-oxoreductase (rxn00604), EC 1.1.1.49
   NADP + D-glucose-6-phosphate <-> NADPH + H+ + 6-phospho-D-glucono-1-5-lactone  (cytosol)

sorbitol biosynthesis II
1. D-Glucose:D-fructose oxidoreductase (rxn00633), EC 1.1.99.28
   D-Glucose + D-Fructose -> Gluconolactone + Sorbitol  (cytosol)

beta-alanine biosynthesis II
1. Propanoate:CoA ligase (AMP-forming) (rxn00674), EC 6.2.1.17, 6.2.1.1
   ATP + CoA + H+ + Propionate -> PPi + AMP + Propionyl-CoA  (cytosol)

glycerol degradation V
1. Phosphoenolpyruvate:glycerone phosphotransferase (rxn00745), EC 2.7.1.121
   Phosphoenolpyruvate + Glycerone -> Pyruvate + Glycerone-phosphate  (cytosol)

choline-O-sulfate degradation
1. Choline sulfate sulfohydrolase (rxn00756), EC 3.1.6.6
   H2O + Choline sulfate -> Sulfate + H+ + Choline  (cytosol)

Fatty acid elongation
1. Palmitoyl-CoA hydrolase (rxn00943), EC 3.1.2.2, 3.1.2.22
   H2O + Palmitoyl-CoA -> CoA + H+ + Palmitate  (cytosol)
2. (3R)-3-Hydroxyacyl-CoA:NADP+ oxidoreductase (rxn06038), EC 1.1.1.36
   NADPH + H+ + 3-Oxoacyl-CoA -> NADP + (R)-3-Hydroxyacyl-CoA  (cytosol)

Synthesis and degradation of ketone bodies
1. (R)-3-Hydroxybutanoate:NAD+ oxidoreductase (rxn00992), EC 1.1.1.30
   NAD + (R)-3-Hydroxybutanoate <-> NADH + H+ + Acetoacetate  (cytosol)
2. (S)-3-Hydroxy-3-methylglutaryl-CoA acetoacetyl-CoA-lyase (rxn01454), EC 2.3.3.10, 4.1.3.5
   H2O + Acetyl-CoA + Acetoacetyl-CoA -> CoA + H+ + HMG-CoA  (cytosol)

superpathway of (Kdo)2-lipid A biosynthesis
1. D-Arabinose-5-phosphate ketol-isomerase (rxn01117), EC 5.3.1.13
   D-Arabinose5-phosphate <-> D-Ribulose5-phosphate  (cytosol)

succinoglycan biosynthesis
1. UDP galactose:undecaprenyl-phosphate galactose phosphotransferase (rxn01119), EC 2.7.8.6
   UDP-galactose + Undecaprenylphosphate <-> UMP + alpha-D-Galactosyl-diphosphoundecaprenol  (cytosol)

D-arabinose degradation II
1. D-Arabinose ketol-isomerase (rxn01152), EC 5.3.1.3
   D-Arabinose <-> D-Ribulose  (cytosol)

L-idonate degradation
1. D-Gluconate:NAD+ 5-oxidoreductase (rxn01276), EC 1.1.1.69
   NADH + H+ + 5-Dehydrogluconate -> NAD + GLCN  (cytosol)
2. D-Gluconate:NADP+ 5-oxidoreductase (rxn01278), EC 1.1.1.69
   NADPH + H+ + 5-Dehydrogluconate -> NADP + GLCN  (cytosol)

sedoheptulose bisphosphate bypass
1. ATP:Sedoheptulose 7-phosphate 1-phosphotransferase (rxn01343), EC 2.7.1.11
   ATP + Sedoheptulose7-phosphate -> ADP + Sedoheptulose 1,7-bisphosphate  (cytosol)

homospermidine biosynthesis
1. Spermidine:putrescine 4-aminobutyltransferase (rxn01405), EC 2.5.1.45, 2.5.1.44
   Putrescine + Spermidine <-> 1,3-Propanediamine + Homospermidine  (cytosol)

L-lysine biosynthesis I
1. L-Aspartate-4-semialdehyde hydro-lyase (adding pyruvate and (rxn01644), EC 4.2.1.52
   Pyruvate + L-Aspartate4-semialdehyde -> 2 H2O + H+ + Dihydrodipicolinate  (cytosol)

C5-Branched dibasic acid metabolism
1. Itaconate:CoA ligase (ADP-forming) (rxn01731), EC 6.2.1.5
   ATP + CoA + Itaconate <-> ADP + Phosphate + Itaconyl-CoA  (cytosol)
2. L-Citramalyl-CoA hydro-lyase (rxn01805), EC 4.2.1.56
   L-Citramalyl-CoA <-> H2O + Itaconyl-CoA  (cytosol)

glycocholate metabolism (bacteria)
1. 3alpha,7alpha,12alpha-Trihydroxy-5beta-cholanate:NAD+ (rxn02012), EC 1.1.1.159
   NADH + H+ + 3alpha,12alpha-Dihydroxy-7-oxo-5beta-cholanate -> NAD + Cholate  (cytosol)

phenylmercury acetate degradation
1. Hg:NADP+ oxidoreductase (rxn02021), EC 1.16.1.1
   NADP + Hg -> NADPH + H+ + Hg2+  (cytosol)

methylglyoxal degradation VI
1. (R)-Propane-1,2-diol:NAD+ oxidoreductase (rxn02209), EC 1.1.1.77
   NADH + H+ + D-Lactaldehyde -> NAD + (R)-1,2-Propanediol  (cytosol)

superpathway of seleno-compound metabolism
1. O3-Acetyl-L-serine acetate-lyase (adding hydrogen sulfide) (rxn02571), EC 2.5.1.47
   O-Acetyl-L-serine + Selenide <-> Acetate + H+ + Selenocysteine  (cytosol)

catechol degradation to beta-ketoadipate
1. 2,5-Dihydro-5-oxofuran-2-acetate lyase (decyclizing) (rxn02782), EC 5.5.1.1
   Muconolactone <-> H+ + cis,cis-Muconate  (cytosol)

D-Arginine and D-ornithine metabolism
1. D-threo-2,4-diaminopentanoate:NADP+ oxidoreductase(phosphorylating) (rxn02931), EC 1.2.1.12, 1.4.1.12
   H2O + NADP + 2,4-Diaminopentanoate <-> NADPH + NH3 + H+ + 2-Amino-4-oxopentanoate  (cytosol)

enterobacterial common antigen biosynthesis
1. dTDP-4-amino-4,6-dideoxy-D-galactose:2-oxoglutarate aminotransferase (rxn03066), EC 2.6.1.59, 2.6.1.33
   2-Oxoglutarate + dTDP-4-amino-4,6-dideoxy-D-galactose -> L-Glutamate + dTDP-4-oxo-6-deoxy-D-glucose  (cytosol)
2. UDP-N-acetylglucosamine:undecaprenylphosphate N-acetylglucosamine -1-phosphate transferase (rxn08040), EC 2.7.8.33
   UDP-N-acetylglucosamine + Undecaprenylphosphate <-> UMP + Undecaprenyl diphospho N-acetyl-glucosamine  (cytosol)

lactose degradation II
1. 3-Ketolactose galactohydrolase (rxn03273), EC 3.2.1.23
   H2O + 3-Ketolactose -> beta-D-Glucose + 3-Keto-beta-D-galactose  (cytosol)

Xylene degradation
1. p-Cumic alcohol:NAD+ oxidoreductase (rxn03547), EC 1.1.1.90
   NADH + H+ + Cuminaldehyde -> NAD + p-Cumic alcohol  (cytosol)

Polycyclic aromatic hydrocarbon degradation
1. cis-4,5-dihydroxycyclohexa-1(6),2-diene-1,2-dicarboxylate:NAD+ (rxn03587), EC 1.3.1.64
   NAD + Phthalate-4,5-cis-dihydrodiol -> NADH + H+ + 4,5-Dihydroxyphthalate  (cytosol)

Toluene degradation
1. 4-Methylmuconolactone lyase (decyclizing) (rxn03612), EC 5.5.1.1
   4-Methylmuconolactone <-> H+ + 3-Methyl-cis,cis-muconate  (cytosol)

Styrene degradation
1. AMID5 (rxn03839), EC 3.5.1.4
   H2O + Acrylamide -> NH3 + Acrylate  (cytosol)
2. phenylacetonitrile aminohydrolase (rxn07645), EC 3.5.5.1
   NH3 + PACT -> 2 H2O + H+ + Benzyl cyanide  (cytosol)

poly(ribitol phosphate) wall teichoic acid biosynthesis I (B. subtilis)
1. UDP-N-acetyl-D-mannosamine:N-acetyl-beta-D- (rxn03852), EC 2.4.1.187
   UDP-N-acetyl-D-mannosamine + Undecaprenyl diphospho N-acetyl-glucosamine <-> UDP + N-Acetyl-beta-D-mannosaminyl-1,4-N-acetyl-D- glucosaminyldiphosphoundecaprenol  (cytosol)

Butirosin and neomycin biosynthesis
1. FMNH2:NAD+ oxidoreductase (rxn03974), EC 1.5.1.29
   NADH + FMN + H+ -> NAD + FMNH2  (cytosol)
2. FMNH2:NADP+ oxidoreductase (rxn03975), EC 1.5.1.29
   NADPH + FMN + H+ -> NADP + FMNH2  (cytosol)

Limonene and pinene degradation
1. Aldehyde:NAD+ oxidoreductase (rxn04234), EC 1.2.1.3
   H2O + NAD + Perillaldehyde -> NADH + 2 H+ + Perillic acid  (cytosol)

Isoflavonoid biosynthesis
1. vestitone:NADP+ oxidoreductase (rxn04417), EC 1.3.1.45
   NADPH + H+ + 2'-Hydroformononetin <-> NADP + Vestitone  (cytosol)

Biosynthesis of ansamycins
1. sedoheptulose-7-phosphate:D-glyceraldehyde-3-phosphate (rxn04443), EC 2.2.1.1
   ribose-5-phosphate + Aminofructose 6-phosphate -> Sedoheptulose7-phosphate + Iminoerythrose 4-phosphate  (cytosol)

Biosynthesis of vancomycin group antibiotics
1. rxn04480
   H+ + Pyridoxamine phosphate + dTDP 1-ester with (6R)-5,6-dihydro-4-hydroxy-6-methyl-5-oxo-2H-pyran <-> Pyridoxal phosphate + dTDP-3-amino-2,3,6-trideoxy-D-threo-hexopyranos-4-ulose  (cytosol)

Naphthalene degradation
1. alcohol:NAD+ oxidoreductase (rxn04726), EC 1.1.1.1
   NADH + H+ + 1-Naphthaldehyde -> NAD + 1-Naphthalenemethanol  (cytosol)
2. alcohol:NAD+ oxidoreductase (rxn04736), EC 1.1.1.1
   NADH + H+ + 2-Naphthaldehyde -> NAD + (2-Naphthyl)methanol  (cytosol)

Metabolism of xenobiotics by cytochrome P450
1. 1,2-Dihydronaphthalene-1,2-diol dehydrogenase (rxn04822), EC 1.3.1.20
   NADP + 1,2-Dihydronaphthalene-1,2-diol -> NADPH + H+ + 1,2-Naphthalenediol  (cytosol)

Arachidonic acid metabolism
1. Glutathione: 5-HPETE oxidoreductase (rxn04840), EC 1.11.1.9
   2 GSH + 5(S)-HPETE -> H2O + Oxidized glutathione + 5-HETE  (cytosol)
2. Glutathione: 15-HPETE oxidoreductase (rxn04841), EC 1.11.1.9
   2 GSH + 15(S)-HPETE -> H2O + Oxidized glutathione + 15(S)-HETE  (cytosol)

colanic acid building blocks biosynthesis
1. rxn04865, EC 1.1.1.271
   GDP-4-dehydro-D-rhamnose <-> GDP-4-keto-6-L-deoxygalactose  (cytosol)

glycine betaine biosynthesis IV (from glycine)
1. S-adenosyl-L-methionine:sarcosine N-methyltransferase (rxn05010), EC 2.1.1.156, 2.1.1.157
   S-Adenosyl-L-methionine + Sarcosine -> S-Adenosyl-homocysteine + H+ + Dimethylglycine  (cytosol)
2. S-adenosyl-L-methionine:N,N-dimethylglycine N-methyltransferase (rxn05011), EC 2.1.1.157
   S-Adenosyl-homocysteine + H+ + BET -> S-Adenosyl-L-methionine + Dimethylglycine  (cytosol)

kojibiose degradation
1. 2-alpha-D-glucosyl-D-glucose:phosphate beta-D-glucosyltransferase (rxn05025), EC 2.4.1.230
   Phosphate + H+ + 2-alpha-D-Glucosyl-D-glucose <-> D-Glucose + beta-D-Glucose 1-phosphate  (cytosol)

tetrahydropteridine recycling
1. 5,6,7,8-tetrahydropteridine:NADH+ oxidoreductase (rxn05087), EC 1.5.1.34
   NAD + Tetrahydropteridine -> NADH + H+ + Dihydropteridine  (cytosol)
2. 5,6,7,8-tetrahydropteridine:NADPH+ oxidoreductase (rxn05088), EC 1.5.1.34
   NADP + Tetrahydropteridine -> NADPH + H+ + Dihydropteridine  (cytosol)

long-chain fatty acid activation
1. fatty-acid--CoA ligase (tetradecanoate) (rxn05736), EC 6.2.1.3
   ATP + CoA + H+ + Myristic acid -> PPi + AMP + Myristoyl-CoA  (cytosol)

hydrogen oxidation II (aerobic, NAD)
1. Hydrogen:NAD+ oxidoreductase (rxn05887), EC 1.12.1.2
   NAD + H2 -> NADH + H+  (cytosol)

N-Glycan biosynthesis
1. GDPmannose:dolichyl-phosphate O-beta-D-mannosyltransferase (rxn05918), EC 2.4.1.83
   GDP-mannose + Dolichyl phosphate <-> GDP + Dolichyl phosphate D-mannose  (cytosol)

Salmonella enterica serotype O:4 O antigen biosynthesis (group B1)
1. CDPabequose:D-mannosyl-L-rhamnosyl-D-galactose-1-diphospholipid (rxn06733), EC 2.4.1.60
   CDP-abequose + D-Mannosyl-L-rhamnosyl-D-galactose-1-diphospholipid <-> CDP + D-Abequosyl-D-mannosyl-rhamnosyl-D-galactose-1-diphospholipid  (cytosol)

Glycosphingolipid biosynthesis - ganglio series
1. D-Galactosyl-N-acetyl-D-galactosaminyl-(N-acetylneuraminyl)-D- (rxn11612), EC 3.2.1.23
   H2O + GM1 -> Galactose + GM2  (cytosol)
2. N-Acetyl-D-galactosaminyl-(N-acetylneuraminyl)-D-galactosyl-D- (rxn06737), EC 3.2.1.52
   H2O + GM2 -> N-Acetyl-D-chondrosamine + GM3  (cytosol)

Penicillin and cephalosporin biosynthesis
1. Penicillin hydrolase (rxn07099), EC 3.5.2.6
   H2O + Penam -> H+ + Penicilloic acid  (cytosol)

hydrogen oxidation III (anaerobic, NADP)
1. hydrogen:NADP+ oxidoreductase (rxn07200), EC 1.12.1.2
   NADP + H2 -> NADPH + H+  (cytosol)

UREA CYCLE
1. rxn07456, EC 6.3.5.5
   2 ATP + NH3 + H2CO3 -> 2 ADP + Phosphate + H+ + Carbamoylphosphate  (cytosol)

vancomycin resistance I
1. D-Ala-D-Ala dipeptidase (rxn07466), EC 3.4.13.22, 3.4.17.14
   H2O + Ala-Ala <-> 2 D-Alanine  (cytosol)

Fluorobenzoate degradation
1. 4-fluoromuconolactone lyase (decyclizing) (rxn07904), EC 5.5.1.1
   H+ + 3-Fluoro-cis,cis-muconate <-> 4-Fluoromuconolactone  (cytosol)

superpathway of cytosolic glycolysis (plants), pyruvate dehydrogenase and TCA cycle
1. 2-Oxogluterate dehydrogenase (rxn08094), EC 1.2.4.2, 1.8.1.4, 2.3.1.61
   NAD + CoA + 2-Oxoglutarate -> NADH + CO2 + Succinyl-CoA  (cytosol)

superpathway of fatty acid biosynthesis II (plant)
1. enoyl-[acyl-carrier-protein] reductase (NADH) (n-C16:0) (rxn08392), EC 1.3.1.9
   NADH + H+ + (2E)-Hexadecenoyl-[acp] -> NAD + Palmitoyl-ACP  (cytosol)
2. fatty-acyl-ACP hydrolase (rxn08436), EC 3.1.2.14
   H2O + Palmitoyl-ACP -> H+ + Palmitate + ACP  (cytosol)

palmitate biosynthesis I (animals and fungi)
1. enoyl-[acyl-carrier-protein] reductase (NADPH) (n-C16:0) (rxn08393), EC 1.3.1.10
   NADPH + H+ + (2E)-Hexadecenoyl-[acp] -> NADP + Palmitoyl-ACP  (cytosol)

superpathway of branched chain amino acid biosynthesis
1. ketol-acid reductoisomerase (2-Acetolactate) (rxn08764), EC 1.1.1.86
   NADPH + H+ + 2-Aceto-2-hydroxybutanoate -> NADP + 2,3-Dihydroxy-3-methylvalerate  (cytosol)

spermine and spermidine degradation I
1. Spermidine acetyltransferase (rxn09264), EC 2.3.1.57
   Acetyl-CoA + Spermidine -> CoA + H+ + N1-Acetylspermidine  (cytosol)

superpathway of phospholipid biosynthesis I (bacteria)
1. stearoyl-glycerol-3-phosphate O-acyltransferase (rxn10204), EC 2.3.1.15
   Glycerol-3-phosphate + strcoa -> CoA + 1-octadecanoyl-sn-glycerol 3-phosphate  (cytosol)

fructoselysine and psicoselysine degradation
1. rxn11510, EC 2.7.1.-
   ATP + fructoselysine -> ADP + Fructoselysine 6-phosphate  (cytosol)

Flavone and flavonol biosynthesis
1. beta-D-glucuronoside glucuronosohydrolase (rxn11513), EC 3.2.1.31
   H2O + Luteolin 7-O-[beta-D-glucuronosyl-(1->2)-beta-D-glucuronide]-4'-O-beta-D- glucuronide -> Glucuronate + Luteolin 7-O-beta-D-diglucuronide  (cytosol)

1,5-anhydrofructose degradation
1. 1,5-anhydro-D-mannitol:NADP+ oxidoreductase (rxn11728), EC 1.1.1.292
   NADPH + H+ + 1,5-Anhydro-D-fructose -> NADP + 1,5-Anhydro-D-mannitol  (cytosol)

sulfide oxidation III (persulfide dioxygenase)
1. S-sulfanylglutathione:oxygen oxidoreductase (rxn14050), EC 1.13.11.18
   H2O + O2 + S-Sulfanylglutathione -> GSH + Sulfite  (cytosol)

ketogluconate metabolism
1. 2-dehydro-L-idonate:NADP+ 5-oxidoreductase (rxn14063), EC 1.1.1.274
   NADP + L-Sorbosonate <-> NADPH + H+ + 2,5-diketo-D-gluconate  (cytosol)

ATP biosynthesis
1. ATP synthase (four protons for one ATP) (periplasm) (rxn08173), EC 3.6.3.14, 7.1.2.2
   ADP [cytosol] + Phosphate [cytosol] + 4 H+ [extracellularC] -> H2O [cytosol] + ATP [cytosol] + 3 H+ [cytosol]

L-leucine degradation I
1. 4-Methyl-2-oxopentanoate:NAD+ oxidoreductase (rxn01207_1), EC 1.2.1.25
   ADP + Phosphate + Isovaleryl-CoA -> ATP + CoA + Isovaleric acid  (cytosol)